One subsystem of MGYG000314960.gff (ParkinsonLab/ChickenGIT_modeling), a genome-scale metabolic model of an organism or community that the file does not name: 5 reactions and 1 gene.

- Glucose-1-phosphate <=> D-glucose-6-phosphate in the cytosol. alpha-D-Glucose 1-phosphate 1,6-phosphomutase (EC 5.4.2.2, 2.7.5.1), encoded by MGYG000314960_13_7391_6063. KEGG R08639; MetaNetX MNXR102548.
- Ribose 1-phosphate <=> ribose-5-phosphate in the cytosol. D-Ribose 1,5-phosphomutase (EC 5.4.2.2, 2.7.5.1), encoded by MGYG000314960_13_7391_6063. MetaNetX MNXR106810.
- alpha-D-Hexose 1-phosphate <=> alpha-D-Hexose 6-phosphate in the cytosol. alpha-D-Hexose 1-phosphate 1,6-phosphomutase (EC 5.4.2.2, 2.7.5.1), encoded by MGYG000314960_13_7391_6063. KEGG R03319; MetaNetX MNXR108091.
- Glucose-1-phosphate <=> beta-D-Glucose 6-phosphate in the cytosol. alpha-D-glucose 1,6-phosphomutase (EC 5.4.2.2, 2.7.5.1), encoded by MGYG000314960_13_7391_6063.
- Ribose 1-phosphate <=> alpha-D-Ribose 5-phosphate in the cytosol. D-Ribose 1,5-phosphomutase (EC 5.4.2.2, 2.7.5.1), encoded by MGYG000314960_13_7391_6063.

Subsystem: streptomycin biosynthesis